model_bm_6 (elifesciences-publications/Brugia_metabolic_network): Valine, leucine and isoleucine biosynthesis
Organism: an organism or community that the file does not name
3 reactions.
The model file names no subsystems; reactions are grouped by the subsystem or pathway that their identifiers have in BiGG, VMH, KEGG or MetaCyc, so a group may be only a fragment of its pathway.

- CoA + alpha-Isopropylmalate <=> H2O + Acetyl-CoA + 3-Methyl-2-oxobutanoic acid in the cytosol. 3-Carboxy-3-hydroxy-4-methylpentanoate 3-methyl-2-oxobutanoate-lyase, no gene assigned.
- alpha-Isopropylmalate <=> H2O + beta-Isopropylmaleate in the cytosol. 2-Isopropylmalate hydro-lyase, no gene assigned.
- 3-Isopropylmalate <=> H2O + beta-Isopropylmaleate in the cytosol. 3-Isopropylmalate hydro-lyase, no gene assigned.